Tetrahydromethanopterin Biosynthesis in an organism or community that the file does not name
Subsystem of 2016_02_25_model (marichards/methanococcus), a genome-scale metabolic model of an organism or community that the file does not name. It holds 16 reactions and 7 genes.

reaction | equation | compartment | EC | gene rule | PMID
MptA | H2O + GTP → H+ + Formate + PPi + 7,8-dihydronepterin 2' :3'-cyclicphosphate | cytosol | - | mmp0034 | -
rxn10490[c0]: 7,8-dihydronepterin 2' :3'-cyclicphosphate hydrolase | H2O + 7,8-dihydronepterin 2' :3'-cyclicphosphate → Dihydroneopterin phosphate | cytosol | - | mmp0230 | -
rxn03168[c0]: Dihydroneopterin monophosphate dephosphorylase | H2O + Dihydroneopterin phosphate ⇌ H+ + Phosphate + Dihydroneopterin | cytosol | 3.6.1.- | - | -
rxn02504[c0]: Dihydroneopterin aldolase | Dihydroneopterin ⇌ 6-hydroxymethyl dihydropterin + Glycolaldehyde | cytosol | 4.1.2.25 | mmp0243 | -
rxn02503[c0]: ATP:2-amino-4-hydroxy-6-hydroxymethyl-7,8-dihydropteridine | ATP + 6-hydroxymethyl dihydropterin ⇌ AMP + 2-Amino-4-hydroxy-6-hydroxymethyl-7-8-dihydropteridinediphosphate | cytosol | 2.7.6.3 | mmp0579 | -
rxn10491[c0]: 7,8 dihydropteroate synthase (methanopterin) | 2-Amino-4-hydroxy-6-hydroxymethyl-7-8-dihydropteridinediphosphate + 4-(B-D-ribofuranosyl)aminobenzene 5'-phosphate ⇌ PPi + 7,8-dihydropterin-6-ylmethyl-4-(B-D-ribofuranosyl) aminobenzene 5'-phosphate | cytosol | - | - | -
H4MPTs: Tetrahydromethanopterin synthase | H2O + 2 NADH + 2 ATP + 2 S-Adenosyl-L-methionine + PRPP + 7,8-dihydropterin-6-ylmethyl-4-(B-D-ribofuranosyl) aminobenzene 5'-phosphate + (S)-2-Hydroxyglutarate ⇌ Phosphate + 2 NAD + 2 ADP + 2 PPi + 2 S-Adenosyl-homocysteine + H4MPT | cytosol | - | - | -
rxn10432[c0]: (S)-alpha-hydroxyglutarate dehydrogenase | H+ + NADH + 2-Oxoglutarate ⇌ NAD + (S)-2-Hydroxyglutarate | cytosol | 1.1.1.399, 1.1.1.95 | - | -
ADTHs: ADTH synthase | L-Aspartate4-semialdehyde + 6-deoxy-5-ketofructose 1-phosphate → 2-amino-2,3,7-trideoxy-D-lyxo-hept-6-ulosonate[c0] + Hydroxypyruvaldehyde phosphate | cytosol | - | mmp0686 | -
ADTHOR: ADTH oxidoreductase | H+ + H2O + NAD + 2-amino-2,3,7-trideoxy-D-lyxo-hept-6-ulosonate[c0] ⇌ 5-Dehydroquinate + NADH + NH3 | cytosol | - | mmp0006 | -
3DHQAT: 3-dehydroquinate aminotransferase | 5-Dehydroquinate + NH3 ⇌ H+ + H2O + 4-Amino-3-Dehydroquinate[c0] | cytosol | - | - | -
4ADSs: 4-aminodehydroshikimate synthase | 4-Amino-3-Dehydroquinate[c0] ⇌ H2O + 4-Amino-3-Dehydroshikimate[c0] | cytosol | - | - | -
4ASDH: 4-aminoshikimate dehydrogenase | H+ + NADH + 4-Amino-3-Dehydroshikimate[c0] ⇌ NAD + 4-Aminoshikimate[c0] | cytosol | - | - | -
4ASDHT: 4-aminoshikimate dehydratase | 4-Aminoshikimate[c0] ⇌ H2O + 4-amino-3-hydroxycyclohexa-1,5-diene-1-carboxylate[c0] | cytosol | - | - | -
ABEEs: 4-aminobenzoic acid synthase | 4-amino-3-hydroxycyclohexa-1,5-diene-1-carboxylate[c0] ⇌ H2O + ABEE | cytosol | - | - | -
rxn10446[c0]: beta-ribofuranosylaminobenzene 5'-phosphate synthase | PRPP + ABEE ⇌ CO2 + PPi + 4-(B-D-ribofuranosyl)aminobenzene 5'-phosphate | cytosol | - | mmp0279 | -